Carnobacterium_maltaromaticum_S42_bc37_testmultiplegenomes (TheMEMOLab/SalmonMicrobialGenomeAtlas_SMGA): genome-scale metabolic model of Carnobacterium maltaromaticum
File Carnobacterium_maltaromaticum_S42_bc37_testmultiplegenomes.mat in the GitHub repository TheMEMOLab/SalmonMicrobialGenomeAtlas_SMGA.
Created by DEMETER, Molecular Systems Physiology group

The model has 1025 reactions, 970 metabolites and 1097 genes. Metabolites by compartment: cytosol 877, extracellular space 93.

Subsystems (reactions, genes):
- Glycerophospholipid metabolism: 104, 26
- Exchange/demand reaction: 101, 137
- Transport, extracellular: 99, 238
- Fatty acid synthesis: 72, 11
- Nucleotide interconversion: 67, 51
- Cell wall biosynthesis: 65, 63
- Glycolysis/gluconeogenesis: 32, 70
- Lipopolysaccharide biosynthesis: 29, 1
- Methionine and cysteine metabolism: 23, 34
- Pyruvate metabolism: 22, 50
- Pyrimidine synthesis: 21, 13
- Peptide metabolism: 18, 3
- Ubiquinone and other terpenoid-quinone biosynthesis: 18, 15
- Pentose phosphate pathway: 18, 24
- Valine, leucine, and isoleucine metabolism: 17, 17
- Purine catabolism: 15, 22
- Glycine, serine, alanine, and threonine metabolism: 14, 24
- Pyrimidine catabolism: 14, 14
- NAD metabolism: 14, 18
- Fatty acid oxidation: 13, 9
- Purine synthesis: 13, 16
- Phenylalanine metabolism: 13, 23
- Folate metabolism: 13, 19
- Aminosugar metabolism: 12, 21
- Arginine and proline metabolism: 11, 19
- Alanine and aspartate metabolism: 10, 18
- Tryptophan metabolism: 9, 10
- Lysine metabolism: 9, 11
- Starch and sucrose metabolism: 9, 21
- Terpenoid backbone biosynthesis: 9, 15
- Inositol phosphate metabolism: 8, 13
- Citric acid cycle: 8, 10
- CoA synthesis: 8, 6
- Vitamin B6 metabolism: 7, 11
- Vitamin B12 metabolism: 7, 2
- Glutamate metabolism: 6, 10
- Reactions with no subsystem: 6, 16
- Pentose and glucuronate interconversions: 5, 8
- Butanoate metabolism: 5, 7
- Urea cycle: 5, 24
- Glutathione metabolism: 5, 8
- Tyrosine metabolism: 5, 15
- Squalene and cholesterol synthesis: 5, 8
- Fructose and mannose metabolism: 5, 9
- Vitamin B2 metabolism: 5, 11
- Propanoate metabolism: 4, 7
- Nucleotide salvage pathway: 4, 6
- Cholesterol metabolism: 4, 3
- Galactose metabolism: 4, 11
- Biotin metabolism: 3, 4
- Methane metabolism: 3, 3
- Heme synthesis: 3, 5
- Glyoxylate and dicarboxylate metabolism: 3, 3
- Unassigned: 3, 3
- Benzoate degradation: 2, 4
- Tetrahydrobiopterin metabolism: 2, 1
- Nucleotide sugar metabolism: 2, 3
- Histone phosphorylation: 2, 18
- ROS detoxification: 2, 2
- Ascorbate and aldarate metabolism: 1, 1
- Miscellaneous: 1, 3
- Histidine metabolism: 1, 1
- Oxidative phosphorylation: 1, 3
- Lipoate metabolism: 1, 4
- Selenoamino acid metabolism: 1, 1
- Plant polysaccharide degradation: 1, 2
- Thiamine metabolism: 1, 2
- Others: 1, 1
- Sulfur metabolism: 1, 6